AGORA2 Escherichia coli MP021017 12: Primary amine metabolism
Organism: Escherichia coli MP021017 12
3 reactions and 4 genes.

- p-Hydroxyphenylethanolamine <=> (4-hydroxyphenyl)acetaldehyde + Ammonium in the cytosol. Octopamine hydro-lyase (deaminating), encoded by WP_001338959.1 or ECMP02101712_RS12265.
- FAD + H2O + trimethylamine => FADH2 + H+ + Trimethylamine N-oxide in the cytosol. NADH:trimethylamine-N-oxide oxidoreductase, irreversible, encoded by ECMP02101712_RS13935 or ECMP02101712_RS18355.
- 2 H+ + NADH + Trimethylamine N-oxide => H2O + NAD+ + trimethylamine in the cytosol. NADH:trimethylamine-N-oxide oxidorductase, irreversible, encoded by ECMP02101712_RS18355 or ECMP02101712_RS13935.

Genes: ECMP02101712_RS13935, ECMP02101712_RS18355, WP_001338959.1, ECMP02101712_RS12265